One subsystem of 525284.18 (emmamglass/PATHGENN), a genome-scale metabolic model of Gardnerella vaginalis ATCC 14019: 16 reactions and 21 genes.
The model file names no subsystems; reactions are grouped by the subsystem or pathway that their identifiers have in BiGG, VMH, KEGG or MetaCyc, so a group may be only a fragment of its pathway.
The model names genes by KEGG entries, such as gvg:HMPREF0421_20202. These are probably homologs, not this organism's own genes.

reaction | equation | compartment | EC | gene rule | PMID
Ribokinase | ATP + D-Ribose <=> ADP + H+ + ribose-5-phosphate | cytosol | 2.7.1.15 | gvg:HMPREF0421_20202 or mbj:KQ51_01759 or phau:PH4a_17015 or gvg:HMPREF0421_21161 | -
5-phosphoribose pyrophosphorylase | ribose-5-phosphate + ATP <=> AMP + H+ + PRPP | cytosol | 2.7.6.1 | gvg:HMPREF0421_20861 or gvg:HMPREF0421_21160 | -
5-phosphoribose isomerase | ribose-5-phosphate <=> D-Ribulose5-phosphate | cytosol | 5.3.1.6 | gvg:HMPREF0421_20386 | -
Phosphogluconate Dehydrogenase (Decarboxylating) | 6-Phospho-D-gluconate + NADP <=> NADPH + CO2 + D-Ribulose5-phosphate | cytosol | 1.1.1.351, 1.1.1.44 | gvg:HMPREF0421_20299 or gvg:HMPREF0421_21329 or snu:SPNA45_01674 | -
Erythrose-4-Phosphate Epimerase | D-Ribulose5-phosphate <=> D-Xylulose5-phosphate | cytosol | 5.1.3.1 | gvg:HMPREF0421_20813 | -
Transketolase | D-Xylulose5-phosphate + alpha-D-Ribose 5-phosphate <=> Sedoheptulose7-phosphate + Glyceraldehyde3-phosphate | cytosol | 2.2.1.1 | gvg:HMPREF0421_20791 | -
D-Fructose 6-phosphate:D-glyceraldehyde-3-phosphate glycolaldehyde transferase | D-Xylulose5-phosphate + D-Erythrose4-phosphate <=> 6-O-phosphonato-beta-D-fructofuranose + Glyceraldehyde3-phosphate | cytosol | 2.2.1.1 | gvg:HMPREF0421_20791 | -
Transaldolase | Glyceraldehyde3-phosphate + Sedoheptulose7-phosphate <=> D-fructose-6-phosphate + D-Erythrose4-phosphate | cytosol | 2.2.1.2 | gvg:HMPREF0421_20790 | -
D-Arabino-Hex-3-Ulose-6-Phosphate Isomerase | D-arabino-6-Phospho-hex-3-ulose <=> 6-O-phosphonato-beta-D-fructofuranose | cytosol | 5.3.1.27 | gvg:HMPREF0421_21239 | -
D-Xylulose 5-Phosphate D-Glyceraldehyde-3-Phosphate-Lyase (Adding Phosphate; Acetyl-Phosphate-Forming) | Phosphate + D-Xylulose5-phosphate => H2O + Glyceraldehyde3-phosphate + Acetylphosphate | cytosol | 4.1.2.22, 4.1.2.9 | gvg:HMPREF0421_20576 | -
Phosphoglucomutase | Ribose 1-phosphate <=> alpha-D-Ribose 5-phosphate | cytosol | 5.4.2.2, 5.4.2.7 | stur:STURON_00823 or jaz:YQ44_22100 or gvg:HMPREF0421_20388 | -
2-Deoxy-D-ribose 1-phosphate 1,5-phosphomutase | deoxyribose-1-phosphate <=> deoxyribose-5-phosphate | cytosol | 5.4.2.7 | jaz:YQ44_22100 | -
Deoxyribokinase | deoxyribose-5-phosphate + ADP + H+ <=> Thyminose + ATP | cytosol | 2.7.1.15 | gvg:HMPREF0421_20202 or mbj:KQ51_01759 or phau:PH4a_17015 or gvg:HMPREF0421_21161 | -
Gluconokinase | GLCN + ATP <=> ADP + H+ + 6-Phospho-D-gluconate | cytosol | 2.7.1.12 | gvg:HMPREF0421_20297 | -
6-Phosphogluconolactonase | 6-phospho-D-glucono-1-5-lactone + H2O <=> H+ + 6-Phospho-D-gluconate | cytosol | 3.1.1.31 | gvg:HMPREF0421_21328 | -
6-phosphoglucose dehydrogenase | NADP + beta-D-Glucose 6-phosphate <=> NADPH + H+ + 6-phospho-D-glucono-1-5-lactone | cytosol | 1.1.1.49 | gvg:HMPREF0421_21326 | -

Subsystem: Pentose phosphate pathway